Generated by homology with MetaCyc database (JunGeng/Microbiota-D3): 1-butanol autotrophic biosynthesis (engineered)
Organism: Alistipes sp. HGB5
4 reactions and 5 genes.

1. 2,3-bisphosphoglycerate-independent phosphoglycerate mutase;2,3-bisphosphoglycerate-dependent phosphoglycerate mutase;cofactor-independent phosphoglycerate mutase (3PGAREARR-RXN), EC 5.4.2.12
   2-phospho-D-glycerate <-> 3-phospho-D-glycerate  (system)
   Genes: WP_009598467.1

2. phosphoglycerate kinase;3-phosphoglycerate kinase (PHOSGLYPHOS-RXN), EC 2.7.2.3
   ATP + 3-phospho-D-glycerate <-> ADP + 3-phospho-D-glyceroyl-phosphate  (system)
   Genes: WP_009597248.1 or WP_009598440.1

3. enolase;phosphoglycerate enolase;phosphopyruvate hydratase (2PGADEHYDRAT-RXN), EC 4.2.1.11
   2-phospho-D-glycerate <-> phosphoenolpyruvate + H2O  (system)
   Genes: WP_009597099.1

4. pyruvate kinase (PEPDEPHOS-RXN), EC 2.7.1.40
   ADP + phosphoenolpyruvate + H+ -> ATP + pyruvate  (system)
   Genes: WP_009598842.1